Model Exported from COBRA Toolbox (hongzhonglu/yeast_GEM_multi_omics_analysis): Sphingolipid metabolism
Organism: Saccharomyces cerevisiae S288C
70 reactions and 5 genes.

reaction | equation | compartment | EC | gene rule | PMID
r_0596: IPS phospholipase C | H2O + mannosylinositol phosphorylceramide A (C24) => ceramide-1 (C24) + mannose-1D-myo-inositol 1-phosphate | cytoplasm | - | ISC1 [YER019W] | -
r_0260: ceramide-1 hydroxylase (24C) | ceramide-1 (C24) + H+ + NADPH + oxygen => ceramide-2' (C24) + H2O + NADP(+) | cytoplasm | - | SCS7 [YMR272C] | -
r_0597: IPS phospholipase C | H2O + mannosylinositol phosphorylceramide A (C26) => ceramide-1 (C26) + mannose-1D-myo-inositol 1-phosphate | cytoplasm | - | ISC1 [YER019W] | -
r_0262: ceramide-1 hydroxylase (26C) | ceramide-1 (C26) + H+ + NADPH + oxygen => ceramide-2' (C26) + H2O + NADP(+) | cytoplasm | - | SCS7 [YMR272C] | -
r_0598: IPS phospholipase C | H2O + mannosylinositol phosphorylceramide B' (C24) => ceramide-2' (C24) + mannose-1D-myo-inositol 1-phosphate | cytoplasm | - | ISC1 [YER019W] | -
r_0599: IPS phospholipase C | H2O + mannosylinositol phosphorylceramide B' (C26) => ceramide-2' (C26) + mannose-1D-myo-inositol 1-phosphate | cytoplasm | - | ISC1 [YER019W] | -
r_0600: IPS phospholipase C | H2O + mannosylinositol phosphorylceramide B (C24) => ceramide-2 (C24) + mannose-1D-myo-inositol 1-phosphate | cytoplasm | - | ISC1 [YER019W] | -
r_0267: ceramide-3 synthase (24C) | ceramide-2 (C24) + H+ + NADPH + oxygen => ceramide-3 (C24) + H2O + NADP(+) | cytoplasm | - | SCS7 [YMR272C] | -
r_0269: ceramide-4 synthase (24C) | ceramide-3 (C24) + H+ + NADPH + oxygen => ceramide-4 (C24) + H2O + NADP(+) | cytoplasm | - | SCS7 [YMR272C] | -
r_0601: IPS phospholipase C | H2O + mannosylinositol phosphorylceramide B (C26) => ceramide-2 (C26) + mannose-1D-myo-inositol 1-phosphate | cytoplasm | - | ISC1 [YER019W] | -
r_0268: ceramide-3 synthase (26C) | ceramide-2 (C26) + H+ + NADPH + oxygen => ceramide-3 (C26) + H2O + NADP(+) | cytoplasm | - | SCS7 [YMR272C] | -
r_0270: ceramide-4 synthase (26C) | ceramide-3 (C26) + H+ + NADPH + oxygen => ceramide-4 (C26) + H2O + NADP(+) | cytoplasm | - | SCS7 [YMR272C] | -
r_0602: IPS phospholipase C | H2O + mannosylinositol phosphorylceramide C (C24) => ceramide-3 (C24) + mannose-1D-myo-inositol 1-phosphate | cytoplasm | - | ISC1 [YER019W] | -
r_0603: IPS phospholipase C | H2O + mannosylinositol phosphorylceramide C (C26) => ceramide-3 (C26) + mannose-1D-myo-inositol 1-phosphate | cytoplasm | - | ISC1 [YER019W] | -
r_0604: IPS phospholipase C | H2O + mannosylinositol phosphorylceramide D (C24) => ceramide-4 (C24) + mannose-1D-myo-inositol 1-phosphate | cytoplasm | - | ISC1 [YER019W] | -
r_0605: IPS phospholipase C | H2O + mannosylinositol phosphorylceramide D (C26) => ceramide-4 (C26) + mannose-1D-myo-inositol 1-phosphate | cytoplasm | - | ISC1 [YER019W] | -
r_0606: IPS phospholipase C | H2O + inositol phosphomannosylinositol phosphoceramide A (C24) => ceramide-1 (C24) + mannose-(1D-myo-inositol 1-phosphate)2 | cytoplasm | - | ISC1 [YER019W] | -
r_0607: IPS phospholipase C | H2O + inositol phosphomannosylinositol phosphoceramide A (C26) => ceramide-1 (C26) + mannose-(1D-myo-inositol 1-phosphate)2 | cytoplasm | - | ISC1 [YER019W] | -
r_0608: IPS phospholipase C | H2O + inositol phosphomannosylinositol phosphoceramide B' (C24) => ceramide-2' (C24) + mannose-(1D-myo-inositol 1-phosphate)2 | cytoplasm | - | ISC1 [YER019W] | -
r_0609: IPS phospholipase C | H2O + inositol phosphomannosylinositol phosphoceramide B' (C26) => ceramide-2' (C26) + mannose-(1D-myo-inositol 1-phosphate)2 | cytoplasm | - | ISC1 [YER019W] | -
r_0610: IPS phospholipase C | H2O + inositol phosphomannosylinositol phosphoceramide B (C24) => ceramide-2 (C24) + mannose-(1D-myo-inositol 1-phosphate)2 | cytoplasm | - | ISC1 [YER019W] | -
r_0611: IPS phospholipase C | H2O + inositol phosphomannosylinositol phosphoceramide B (C26) => ceramide-2 (C26) + mannose-(1D-myo-inositol 1-phosphate)2 | cytoplasm | - | ISC1 [YER019W] | -
r_0612: IPS phospholipase C | H2O + inositol phosphomannosylinositol phosphoceramide C (C24) => ceramide-3 (C24) + mannose-(1D-myo-inositol 1-phosphate)2 | cytoplasm | - | ISC1 [YER019W] | -
r_0613: IPS phospholipase C | H2O + inositol phosphomannosylinositol phosphoceramide C (C26) => ceramide-3 (C26) + mannose-(1D-myo-inositol 1-phosphate)2 | cytoplasm | - | ISC1 [YER019W] | -
r_0614: IPS phospholipase C | H2O + inositol phosphomannosylinositol phosphoceramide D (C24) => ceramide-4 (C24) + mannose-(1D-myo-inositol 1-phosphate)2 | cytoplasm | - | ISC1 [YER019W] | -
r_0615: IPS phospholipase C | H2O + inositol phosphomannosylinositol phosphoceramide D (C26) => ceramide-4 (C26) + mannose-(1D-myo-inositol 1-phosphate)2 | cytoplasm | - | ISC1 [YER019W] | -
r_0616: IPS phospholipase C | H2O + inositol-P-ceramide A (C24) => 1D-myo-inositol 3-phosphate + ceramide-1 (C24) + 2 H+ | cytoplasm | - | ISC1 [YER019W] | -
r_0617: IPS phospholipase C | H2O + inositol-P-ceramide A (C26) => 1D-myo-inositol 3-phosphate + ceramide-1 (C26) + 2 H+ | cytoplasm | - | ISC1 [YER019W] | -
r_0618: IPS phospholipase C | H2O + inositol-P-ceramide B' (C24) => 1D-myo-inositol 3-phosphate + ceramide-2' (C24) + 2 H+ | cytoplasm | - | ISC1 [YER019W] | -
r_0619: IPS phospholipase C | H2O + inositol-P-ceramide B' (C26) => 1D-myo-inositol 3-phosphate + ceramide-2' (C26) + 2 H+ | cytoplasm | - | ISC1 [YER019W] | -
r_0620: IPS phospholipase C | H2O + inositol-P-ceramide B (C24) => 1D-myo-inositol 3-phosphate + ceramide-2 (C24) + 2 H+ | cytoplasm | - | ISC1 [YER019W] | -
r_0621: IPS phospholipase C | H2O + inositol-P-ceramide B (C26) => 1D-myo-inositol 3-phosphate + ceramide-2 (C26) + 2 H+ | cytoplasm | - | ISC1 [YER019W] | -
r_0622: IPS phospholipase C | H2O + inositol-P-ceramide C (C24) => 1D-myo-inositol 3-phosphate + ceramide-3 (C24) + 2 H+ | cytoplasm | - | ISC1 [YER019W] | -
r_0623: IPS phospholipase C | H2O + inositol-P-ceramide C (C26) => 1D-myo-inositol 3-phosphate + ceramide-3 (C26) + 2 H+ | cytoplasm | - | ISC1 [YER019W] | -
r_0624: IPS phospholipase C | H2O + inositol-P-ceramide D (C24) => 1D-myo-inositol 3-phosphate + ceramide-4 (C24) + 2 H+ | cytoplasm | - | ISC1 [YER019W] | -
r_0625: IPS phospholipase C | H2O + inositol-P-ceramide D (C26) => 1D-myo-inositol 3-phosphate + ceramide-4 (C26) + 2 H+ | cytoplasm | - | ISC1 [YER019W] | -
r_0626: IPS phospholipase C | H2O + mannosylinositol phosphorylceramide A (C24) => ceramide-1 (C24) + mannose-1D-myo-inositol 1-phosphate | cytoplasm | - | ISC1 [YER019W] | -
r_0627: IPS phospholipase C | H2O + mannosylinositol phosphorylceramide A (C26) => ceramide-1 (C26) + mannose-1D-myo-inositol 1-phosphate | cytoplasm | - | ISC1 [YER019W] | -
r_0628: IPS phospholipase C | H2O + mannosylinositol phosphorylceramide B' (C24) => ceramide-2' (C24) + mannose-1D-myo-inositol 1-phosphate | cytoplasm | - | ISC1 [YER019W] | -
r_0629: IPS phospholipase C | H2O + mannosylinositol phosphorylceramide B' (C26) => ceramide-2' (C26) + mannose-1D-myo-inositol 1-phosphate | cytoplasm | - | ISC1 [YER019W] | -
r_0630: IPS phospholipase C | H2O + mannosylinositol phosphorylceramide B (C24) => ceramide-2 (C24) + mannose-1D-myo-inositol 1-phosphate | cytoplasm | - | ISC1 [YER019W] | -
r_0631: IPS phospholipase C | H2O + mannosylinositol phosphorylceramide B (C26) => ceramide-2 (C26) + mannose-1D-myo-inositol 1-phosphate | cytoplasm | - | ISC1 [YER019W] | -
r_0632: IPS phospholipase C | H2O + mannosylinositol phosphorylceramide C (C24) => ceramide-3 (C24) + mannose-1D-myo-inositol 1-phosphate | cytoplasm | - | ISC1 [YER019W] | -
r_0633: IPS phospholipase C | H2O + mannosylinositol phosphorylceramide C (C26) => ceramide-3 (C26) + mannose-1D-myo-inositol 1-phosphate | cytoplasm | - | ISC1 [YER019W] | -
r_0634: IPS phospholipase C | H2O + mannosylinositol phosphorylceramide D (C24) => ceramide-4 (C24) + mannose-1D-myo-inositol 1-phosphate | cytoplasm | - | ISC1 [YER019W] | -
r_0635: IPS phospholipase C | H2O + mannosylinositol phosphorylceramide D (C26) => ceramide-4 (C26) + mannose-1D-myo-inositol 1-phosphate | cytoplasm | - | ISC1 [YER019W] | -
r_0636: IPS phospholipase C | H2O + inositol phosphomannosylinositol phosphoceramide A (C24) => ceramide-1 (C24) + mannose-(1D-myo-inositol 1-phosphate)2 | cytoplasm | - | ISC1 [YER019W] | -
r_0637: IPS phospholipase C | H2O + inositol phosphomannosylinositol phosphoceramide A (C26) => ceramide-1 (C26) + mannose-(1D-myo-inositol 1-phosphate)2 | cytoplasm | - | ISC1 [YER019W] | -
r_0638: IPS phospholipase C | H2O + inositol phosphomannosylinositol phosphoceramide B' (C24) => ceramide-2' (C24) + mannose-(1D-myo-inositol 1-phosphate)2 | cytoplasm | - | ISC1 [YER019W] | -
r_0639: IPS phospholipase C | H2O + inositol phosphomannosylinositol phosphoceramide B' (C26) => ceramide-2' (C26) + mannose-(1D-myo-inositol 1-phosphate)2 | cytoplasm | - | ISC1 [YER019W] | -
r_0640: IPS phospholipase C | H2O + inositol phosphomannosylinositol phosphoceramide B (C24) => ceramide-2 (C24) + mannose-(1D-myo-inositol 1-phosphate)2 | cytoplasm | - | ISC1 [YER019W] | -
r_0641: IPS phospholipase C | H2O + inositol phosphomannosylinositol phosphoceramide B (C26) => ceramide-2 (C26) + mannose-(1D-myo-inositol 1-phosphate)2 | cytoplasm | - | ISC1 [YER019W] | -
r_0642: IPS phospholipase C | H2O + inositol phosphomannosylinositol phosphoceramide C (C24) => ceramide-3 (C24) + mannose-(1D-myo-inositol 1-phosphate)2 | cytoplasm | - | ISC1 [YER019W] | -
r_0643: IPS phospholipase C | H2O + inositol phosphomannosylinositol phosphoceramide C (C26) => ceramide-3 (C26) + mannose-(1D-myo-inositol 1-phosphate)2 | cytoplasm | - | ISC1 [YER019W] | -
r_0644: IPS phospholipase C | H2O + inositol phosphomannosylinositol phosphoceramide D (C24) => ceramide-4 (C24) + mannose-(1D-myo-inositol 1-phosphate)2 | cytoplasm | - | ISC1 [YER019W] | -
r_0645: IPS phospholipase C | H2O + inositol phosphomannosylinositol phosphoceramide D (C26) => ceramide-4 (C26) + mannose-(1D-myo-inositol 1-phosphate)2 | cytoplasm | - | ISC1 [YER019W] | -
r_0646: IPS phospholipase C | H2O + inositol-P-ceramide A (C24) => 1D-myo-inositol 1-phosphate + ceramide-1 (C24) + 2 H+ | cytoplasm | - | ISC1 [YER019W] | -
r_0647: IPS phospholipase C | H2O + inositol-P-ceramide A (C26) => 1D-myo-inositol 1-phosphate + ceramide-1 (C26) + 2 H+ | cytoplasm | - | ISC1 [YER019W] | -
r_0648: IPS phospholipase C | H2O + inositol-P-ceramide B' (C24) => 1D-myo-inositol 1-phosphate + ceramide-2' (C24) + 2 H+ | cytoplasm | - | ISC1 [YER019W] | -
r_0649: IPS phospholipase C | H2O + inositol-P-ceramide B' (C26) => 1D-myo-inositol 1-phosphate + ceramide-2' (C26) + 2 H+ | cytoplasm | - | ISC1 [YER019W] | -
r_0650: IPS phospholipase C | H2O + inositol-P-ceramide B (C24) => 1D-myo-inositol 1-phosphate + ceramide-2 (C24) + 2 H+ | cytoplasm | - | ISC1 [YER019W] | -
r_0651: IPS phospholipase C | H2O + inositol-P-ceramide B (C26) => 1D-myo-inositol 1-phosphate + ceramide-2 (C26) + 2 H+ | cytoplasm | - | ISC1 [YER019W] | -
r_0652: IPS phospholipase C | H2O + inositol-P-ceramide C (C24) => 1D-myo-inositol 1-phosphate + ceramide-3 (C24) + 2 H+ | cytoplasm | - | ISC1 [YER019W] | -
r_0653: IPS phospholipase C | H2O + inositol-P-ceramide C (C26) => 1D-myo-inositol 1-phosphate + ceramide-3 (C26) + 2 H+ | cytoplasm | - | ISC1 [YER019W] | -
r_0654: IPS phospholipase C | H2O + inositol-P-ceramide D (C24) => 1D-myo-inositol 1-phosphate + ceramide-4 (C24) + 2 H+ | cytoplasm | - | ISC1 [YER019W] | -
r_0655: IPS phospholipase C | H2O + inositol-P-ceramide D (C26) => 1D-myo-inositol 1-phosphate + ceramide-4 (C26) + 2 H+ | cytoplasm | - | ISC1 [YER019W] | -
r_0921: Phytosphingosine phosphate lyase | phytosphingosine 1-phosphate => 2-hydroxyhexadecanal + O-phosphoethanolamine | cytoplasm | - | DPL1 [YDR294C] | -
r_1003: sphinganine phosphate lyase | sphinganine 1-phosphate => hexadecanal + O-phosphoethanolamine | cytoplasm | - | DPL1 [YDR294C] | -
r_1004: sphingoid base-phosphate phosphatase (phytosphingosine 1-phosphate) | H2O + phytosphingosine 1-phosphate => phosphate + phytosphingosine | cytoplasm | - | LCB3 [YJL134W] or YSR3 [YKR053C] | -
r_1005: sphingoid base-phosphate phosphatase (sphinganine 1-phosphatase) | H2O + sphinganine 1-phosphate => phosphate + sphinganine | cytoplasm | - | LCB3 [YJL134W] or YSR3 [YKR053C] | -

Genes: SCS7, ISC1, DPL1, LCB3, YSR3